A KEGG organism pathway
Organism: Geobacillus thermodenitrificans (Prokaryotes > Bacteria > Bacilli > Geobacillus) (part 1 of 3)
Derived from the reference map by orthology, which does not show that the pathway is active here.

[Reaction sequence 1]
1. Pyruvate <=> (S)-2-Acetolactate. (S)-2-Acetolactate + CO2 <=> 2 Pyruvate (R00226, EC 2.2.1.6). Catalysed by acetolactate synthase I/II/III large subunit: GTNG_0348, GTNG_0651, GTNG_1949, GTNG_2590; acetolactate synthase I/III small subunit: GTNG_2589.
2. (S)-2-Acetolactate <=> 3-Hydroxy-3-methyl-2-oxobutanoic acid (R05071, EC 1.1.1.86). Catalysed by ketol-acid reductoisomerase: GTNG_2588.
3. 3-Hydroxy-3-methyl-2-oxobutanoic acid <=> (R)-2,3-Dihydroxy-3-methylbutanoate. (R)-2,3-Dihydroxy-3-methylbutanoate + NADP+ <=> 3-Hydroxy-3-methyl-2-oxobutanoic acid + NADPH + H+ (R04440, EC 1.1.1.86). Catalysed by ketol-acid reductoisomerase: GTNG_2588.
* Alternative to steps 2-3: (S)-2-Acetolactate => (R)-2,3-Dihydroxy-3-methylbutanoate. (R)-2,3-Dihydroxy-3-methylbutanoate + NADP+ <=> (S)-2-Acetolactate + NADPH + H+ (R04439, EC 1.1.1.86). Catalysed by ketol-acid reductoisomerase: GTNG_2588.
4. (R)-2,3-Dihydroxy-3-methylbutanoate <=> 3-Methyl-2-oxobutanoic acid. (R)-2,3-Dihydroxy-3-methylbutanoate <=> 3-Methyl-2-oxobutanoic acid + H2O (R04441, EC 4.2.1.9). Catalysed by dihydroxy-acid dehydratase: ilvD (GTNG_1868), GTNG_1931.
5. 3-Methyl-2-oxobutanoic acid <=> L-Valine. L-Valine + 2-Oxoglutarate <=> 3-Methyl-2-oxobutanoic acid + L-Glutamate (R01214, EC 2.6.1.42). Catalysed by branched-chain amino acid aminotransferase: GTNG_2591.
6. New starting compound: 2-Oxobutanoate <=> (S)-2-Aceto-2-hydroxybutanoate. Pyruvate + 2-Oxobutanoate <=> (S)-2-Aceto-2-hydroxybutanoate + CO2 (R08648, EC 2.2.1.6). Catalysed by acetolactate synthase I/II/III large subunit: GTNG_0348, GTNG_0651, GTNG_1949, GTNG_2590; acetolactate synthase I/III small subunit: GTNG_2589.
7. (S)-2-Aceto-2-hydroxybutanoate <=> (R)-3-Hydroxy-3-methyl-2-oxopentanoate (R05069, EC 1.1.1.86). Catalysed by ketol-acid reductoisomerase: GTNG_2588.
8. (R)-3-Hydroxy-3-methyl-2-oxopentanoate <=> (R)-2,3-Dihydroxy-3-methylpentanoate. (R)-2,3-Dihydroxy-3-methylpentanoate + NADP+ <=> (R)-3-Hydroxy-3-methyl-2-oxopentanoate + NADPH + H+ (R05068, EC 1.1.1.86). Catalysed by ketol-acid reductoisomerase: GTNG_2588.
9. (R)-2,3-Dihydroxy-3-methylpentanoate <=> (S)-3-Methyl-2-oxopentanoic acid. (R)-2,3-Dihydroxy-3-methylpentanoate <=> (S)-3-Methyl-2-oxopentanoic acid + H2O (R05070, EC 4.2.1.9). Catalysed by dihydroxy-acid dehydratase: ilvD, GTNG_1931.
10. (S)-3-Methyl-2-oxopentanoic acid <=> L-Isoleucine. L-Isoleucine + 2-Oxoglutarate <=> (S)-3-Methyl-2-oxopentanoic acid + L-Glutamate (R02199, EC 2.6.1.42). Catalysed by branched-chain amino acid aminotransferase: GTNG_2591.

[Reaction sequence 2]
1. 5-Phospho-alpha-D-ribose 1-diphosphate <=> 1-(5-Phospho-D-ribosyl)-ATP. 1-(5-Phospho-D-ribosyl)-ATP + Diphosphate <=> ATP + 5-Phospho-alpha-D-ribose 1-diphosphate (R01071, EC 2.4.2.17). Catalysed by ATP phosphoribosyltransferase: GTNG_3026; ATP phosphoribosyltransferase regulatory subunit: GTNG_3027.
2. 1-(5-Phospho-D-ribosyl)-ATP <=> Phosphoribosyl-AMP. 1-(5-Phospho-D-ribosyl)-ATP + H2O <=> Phosphoribosyl-AMP + Diphosphate (R04035, EC 3.6.1.31). Catalysed by phosphoribosyl-AMP cyclohydrolase / phosphoribosyl-ATP pyrophosphohydrolase: GTNG_3020.
3. Phosphoribosyl-AMP <=> 5-(5-Phospho-D-ribosylaminoformimino)-1-(5-phosphoribosyl)-imidazole-4-carboxamide. Phosphoribosyl-AMP + H2O <=> 5-(5-Phospho-D-ribosylaminoformimino)-1-(5-phosphoribosyl)-imidazole-4-carboxamide (R04037, EC 3.5.4.19). Catalysed by phosphoribosyl-AMP cyclohydrolase / phosphoribosyl-ATP pyrophosphohydrolase: GTNG_3020.
4. 5-(5-Phospho-D-ribosylaminoformimino)-1-(5-phosphoribosyl)-imidazole-4-carboxamide <=> N-(5'-Phospho-D-1'-ribulosylformimino)-5-amino-1-(5''-phospho-D-ribosyl)-4-imidazolecarboxamide (R04640, EC 5.3.1.16). Catalysed by phosphoribosylformimino-5-aminoimidazole carboxamide ribotide isomerase: GTNG_3022.
5. N-(5'-Phospho-D-1'-ribulosylformimino)-5-amino-1-(5''-phospho-D-ribosyl)-4-imidazolecarboxamide <=> D-erythro-1-(Imidazol-4-yl)glycerol 3-phosphate. N-(5'-Phospho-D-1'-ribulosylformimino)-5-amino-1-(5''-phospho-D-ribosyl)-4-imidazolecarboxamide + L-Glutamine <=> D-erythro-1-(Imidazol-4-yl)glycerol 3-phosphate + 1-(5'-Phosphoribosyl)-5-amino-4-imidazolecarboxamide + L-Glutamate (R04558, EC 4.3.2.10). Catalysed by imidazole glycerol-phosphate synthase subunit HisF: GTNG_3021; imidazole glycerol-phosphate synthase subunit HisH: GTNG_3023.
6. D-erythro-1-(Imidazol-4-yl)glycerol 3-phosphate <=> 3-(Imidazol-4-yl)-2-oxopropyl phosphate. D-erythro-1-(Imidazol-4-yl)glycerol 3-phosphate <=> 3-(Imidazol-4-yl)-2-oxopropyl phosphate + H2O (R03457, EC 4.2.1.19). Catalysed by imidazoleglycerol-phosphate dehydratase: GTNG_3024.
7. 3-(Imidazol-4-yl)-2-oxopropyl phosphate <=> L-Histidinol phosphate. L-Histidinol phosphate + 2-Oxoglutarate <=> 3-(Imidazol-4-yl)-2-oxopropyl phosphate + L-Glutamate (R03243, EC 2.6.1.9). Catalysed by histidinol-phosphate aminotransferase: GTNG_2132.
8. L-Histidinol phosphate <=> L-Histidinol. L-Histidinol phosphate + H2O <=> L-Histidinol + Orthophosphate (R03013, EC 3.1.3.15). Catalysed by histidinol-phosphatase (PHP family): GTNG_2185, GTNG_2701.
9. L-Histidinol <=> L-Histidinal. L-Histidinol + NAD+ <=> L-Histidinal + NADH + H+ (R03012, EC 1.1.1.23). Catalysed by histidinol dehydrogenase: GTNG_3025.
10. L-Histidinal <=> L-Histidine. L-Histidinal + H2O + NAD+ <=> L-Histidine + NADH + H+ (R01163, EC 1.1.1.23). Catalysed by histidinol dehydrogenase: GTNG_3025.

[Reaction sequence 3]
1. GTP <=> 2,5-Diamino-6-(5-phospho-D-ribosylamino)pyrimidin-4(3H)-one. GTP + 4 H2O <=> Formate + 2,5-Diamino-6-(5-phospho-D-ribosylamino)pyrimidin-4(3H)-one + 2 Orthophosphate (R00425, EC 3.5.4.25). Catalysed by 3,4-dihydroxy 2-butanone 4-phosphate synthase / GTP cyclohydrolase II: GTNG_2223.
2. 2,5-Diamino-6-(5-phospho-D-ribosylamino)pyrimidin-4(3H)-one <=> 5-Amino-6-(5'-phosphoribosylamino)uracil. 2,5-Diamino-6-(5-phospho-D-ribosylamino)pyrimidin-4(3H)-one + H2O <=> 5-Amino-6-(5'-phosphoribosylamino)uracil + Ammonia (R03459, EC 3.5.4.26). Catalysed by diaminohydroxyphosphoribosylaminopyrimidine deaminase / 5-amino-6-(5-phosphoribosylamino)uracil reductase: GTNG_2225.
3. 5-Amino-6-(5'-phosphoribosylamino)uracil <=> 5-Amino-6-(5'-phospho-D-ribitylamino)uracil. 5-Amino-6-(5'-phospho-D-ribitylamino)uracil + NADP+ <=> 5-Amino-6-(5'-phosphoribosylamino)uracil + NADPH + H+ (R03458, EC 1.1.1.193). Catalysed by diaminohydroxyphosphoribosylaminopyrimidine deaminase / 5-amino-6-(5-phosphoribosylamino)uracil reductase: GTNG_2225.
4. 5-Amino-6-(5'-phospho-D-ribitylamino)uracil <=> 5-Amino-6-(1-D-ribitylamino)uracil. 5-Amino-6-(5'-phospho-D-ribitylamino)uracil + H2O <=> 5-Amino-6-(1-D-ribitylamino)uracil + Orthophosphate (R07280, EC 3.1.3.104). Catalysed by 5-amino-6-(5-phospho-D-ribitylamino)uracil phosphatase: GTNG_0634.
5. New starting compound: D-Ribulose 5-phosphate <=> L-3,4-Dihydroxybutan-2-one 4-phosphate. D-Ribulose 5-phosphate <=> L-3,4-Dihydroxybutan-2-one 4-phosphate + Formate (R07281, EC 4.1.99.12). Catalysed by 3,4-dihydroxy 2-butanone 4-phosphate synthase / GTP cyclohydrolase II: GTNG_2223.
6. 5-Amino-6-(1-D-ribitylamino)uracil + L-3,4-Dihydroxybutan-2-one 4-phosphate <=> 6,7-Dimethyl-8-(D-ribityl)lumazine. 5-Amino-6-(1-D-ribitylamino)uracil + L-3,4-Dihydroxybutan-2-one 4-phosphate <=> 6,7-Dimethyl-8-(D-ribityl)lumazine + 2 H2O + Orthophosphate (R04457, EC 2.5.1.78). Catalysed by 6,7-dimethyl-8-ribityllumazine synthase: GTNG_2222.
7. 6,7-Dimethyl-8-(D-ribityl)lumazine <=> Riboflavin. 2 6,7-Dimethyl-8-(D-ribityl)lumazine <=> Riboflavin + 5-Amino-6-(1-D-ribitylamino)uracil (R00066, EC 2.5.1.9). Catalysed by riboflavin synthase: GTNG_2224.
8. Riboflavin <=> FMN. ATP + Riboflavin <=> ADP + FMN (R00549, EC 2.7.1.26). Catalysed by riboflavin kinase / FMN adenylyltransferase: GTNG_1121, GTNG_3159.
9. FMN <=> FAD. ATP + FMN <=> Diphosphate + FAD (R00161, EC 2.7.7.2). Catalysed by riboflavin kinase / FMN adenylyltransferase: GTNG_1121, GTNG_3159.

[Reaction sequence 4]
1. Chorismate <=> Isochorismate (R01717, EC 5.4.4.2). Catalysed by menaquinone-specific isochorismate synthase: GTNG_2774.
2. Isochorismate <=> 2-Succinyl-5-enolpyruvyl-6-hydroxy-3-cyclohexene-1-carboxylate. Isochorismate + 2-Oxoglutarate <=> 2-Succinyl-5-enolpyruvyl-6-hydroxy-3-cyclohexene-1-carboxylate + CO2 (R08165, EC 2.2.1.9). Catalysed by 2-succinyl-5-enolpyruvyl-6-hydroxy-3-cyclohexene-1-carboxylate synthase: GTNG_2773.
3. 2-Succinyl-5-enolpyruvyl-6-hydroxy-3-cyclohexene-1-carboxylate <=> (1R,6R)-6-Hydroxy-2-succinylcyclohexa-2,4-diene-1-carboxylate. 2-Succinyl-5-enolpyruvyl-6-hydroxy-3-cyclohexene-1-carboxylate <=> (1R,6R)-6-Hydroxy-2-succinylcyclohexa-2,4-diene-1-carboxylate + Pyruvate (R08166, EC 4.2.99.20). Catalysed by 2-succinyl-6-hydroxy-2,4-cyclohexadiene-1-carboxylate synthase: GTNG_2772.
4. (1R,6R)-6-Hydroxy-2-succinylcyclohexa-2,4-diene-1-carboxylate <=> 2-Succinylbenzoate. 2-Succinylbenzoate + H2O <=> (1R,6R)-6-Hydroxy-2-succinylcyclohexa-2,4-diene-1-carboxylate (R04031, EC 4.2.1.113). Catalysed by o-succinylbenzoate synthase: GTNG_0815.
5. 2-Succinylbenzoate <=> 2-Succinylbenzoyl-CoA. ATP + 2-Succinylbenzoate + CoA <=> AMP + Diphosphate + 2-Succinylbenzoyl-CoA (R04030, EC 6.2.1.26). Catalysed by o-succinylbenzoate---CoA ligase: GTNG_2770.
6. 2-Succinylbenzoyl-CoA <=> 1,4-Dihydroxy-2-naphthoyl-CoA. 2-Succinylbenzoyl-CoA <=> 1,4-Dihydroxy-2-naphthoyl-CoA + H2O (R07263, EC 4.1.3.36). Catalysed by naphthoate synthase: GTNG_2771.
7. 1,4-Dihydroxy-2-naphthoyl-CoA <=> 1,4-Dihydroxy-2-naphthoate. 1,4-Dihydroxy-2-naphthoyl-CoA + H2O <=> 1,4-Dihydroxy-2-naphthoate + CoA (R07262, EC 3.1.2.28). Catalysed by 1,4-dihydroxy-2-naphthoyl-CoA hydrolase: GTNG_1412.
8. 1,4-Dihydroxy-2-naphthoate + all-trans-Polyprenyl diphosphate <=> Demethylmenaquinol. all-trans-Polyprenyl diphosphate + 1,4-Dihydroxy-2-naphthoate <=> Demethylmenaquinol + Diphosphate + CO2 (R10757, EC 2.5.1.74). Catalysed by 1,4-dihydroxy-2-naphthoate polyprenyltransferase: GTNG_2775, GTNG_3366.
9. Demethylmenaquinol <=> Menaquinol. Demethylmenaquinol + S-Adenosyl-L-methionine <=> Menaquinol + S-Adenosyl-L-homocysteine (R09736, EC 2.1.1.163). Catalysed by demethylmenaquinone methyltransferase / 2-methoxy-6-polyprenyl-1,4-benzoquinol methylase: GTNG_2145.

[Reaction sequence 5]
1. L-Aspartate <=> 4-Phospho-L-aspartate. ATP + L-Aspartate <=> ADP + 4-Phospho-L-aspartate (R00480, EC 2.7.2.4). Catalysed by aspartate kinase: GTNG_1130, GTNG_3114.
2. 4-Phospho-L-aspartate <=> L-Aspartate 4-semialdehyde. L-Aspartate 4-semialdehyde + Orthophosphate + NADP+ <=> 4-Phospho-L-aspartate + NADPH + H+ (R02291, EC 1.2.1.11). Catalysed by aspartate-semialdehyde dehydrogenase: GTNG_1129.
3. L-Aspartate 4-semialdehyde <=> (2S,4S)-4-Hydroxy-2,3,4,5-tetrahydrodipicolinate. L-Aspartate 4-semialdehyde + Pyruvate <=> (2S,4S)-4-Hydroxy-2,3,4,5-tetrahydrodipicolinate + H2O (R10147, EC 4.3.3.7). Catalysed by 4-hydroxy-tetrahydrodipicolinate synthase: GTNG_1131, hpaD (GTNG_2990).
4. (2S,4S)-4-Hydroxy-2,3,4,5-tetrahydrodipicolinate <=> 2,3,4,5-Tetrahydrodipicolinate. 2,3,4,5-Tetrahydrodipicolinate + NAD+ + H2O <=> (2S,4S)-4-Hydroxy-2,3,4,5-tetrahydrodipicolinate + NADH + H+ (R04198, EC 1.17.1.8). Catalysed by 4-hydroxy-tetrahydrodipicolinate reductase: GTNG_2119. Alternatively: 2,3,4,5-Tetrahydrodipicolinate + NADP+ + H2O <=> (2S,4S)-4-Hydroxy-2,3,4,5-tetrahydrodipicolinate + NADPH + H+ (R04199, EC 1.17.1.8). Catalysed by 4-hydroxy-tetrahydrodipicolinate reductase: GTNG_2119.
5. 2,3,4,5-Tetrahydrodipicolinate <=> LL-2,6-Diaminoheptanedioate. LL-2,6-Diaminoheptanedioate + 2-Oxoglutarate <=> 2,3,4,5-Tetrahydrodipicolinate + L-Glutamate + H2O (R07613, EC 2.6.1.83). Catalysed by LL-diaminopimelate aminotransferase: GTNG_0347, GTNG_1674.
6. LL-2,6-Diaminoheptanedioate <=> meso-2,6-Diaminoheptanedioate (R02735, EC 5.1.1.7). Catalysed by diaminopimelate epimerase: GTNG_2907.
7. meso-2,6-Diaminoheptanedioate <=> L-Lysine. meso-2,6-Diaminoheptanedioate <=> L-Lysine + CO2 (R00451, EC 4.1.1.20). Catalysed by diaminopimelate decarboxylase: GTNG_2231.

[Reaction sequence 6]
1. L-Glutamyl-tRNA(Glu) <=> (S)-4-Amino-5-oxopentanoate. L-Glutamyl-tRNA(Glu) + NADPH + H+ <=> (S)-4-Amino-5-oxopentanoate + tRNA(Glu) + NADP+ (R04109, EC 1.2.1.70). Catalysed by glutamyl-tRNA reductase: hemA (GTNG_2576).
2. (S)-4-Amino-5-oxopentanoate <=> 5-Aminolevulinate. 5-Aminolevulinate <=> (S)-4-Amino-5-oxopentanoate (R02272, EC 5.4.3.8). Catalysed by glutamate-1-semialdehyde 2,1-aminomutase: GTNG_0483, hemL (GTNG_2571).
3. 5-Aminolevulinate <=> Porphobilinogen. 2 5-Aminolevulinate <=> Porphobilinogen + 2 H2O (R00036, EC 4.2.1.24). Catalysed by porphobilinogen synthase: hemB (GTNG_2572).
4. Porphobilinogen <=> Hydroxymethylbilane. 4 Porphobilinogen + H2O <=> Hydroxymethylbilane + 4 Ammonia (R00084, EC 2.5.1.61). Catalysed by hydroxymethylbilane synthase: hemC (GTNG_2574).
5. Hydroxymethylbilane <=> Uroporphyrinogen III. Hydroxymethylbilane <=> Uroporphyrinogen III + H2O (R03165, EC 4.2.1.75). Catalysed by uroporphyrinogen-III synthase: GTNG_1719, hemD (GTNG_2573).
6. Uroporphyrinogen III <=> Precorrin 2. 2 S-Adenosyl-L-methionine + Uroporphyrinogen III <=> 2 S-Adenosyl-L-homocysteine + Precorrin 2 (R03194, EC 2.1.1.107). Catalysed by uroporphyrin-III C-methyltransferase: GTNG_0385, GTNG_1682.
7. Precorrin 2 <=> Sirohydrochlorin. Precorrin 2 + NAD+ <=> Sirohydrochlorin + NADH + H+ (R03947, EC 1.3.1.76). Catalysed by precorrin-2 dehydrogenase: GTNG_0379.
8. Sirohydrochlorin <=> Siroheme. Siroheme + 2 H+ <=> Fe2+ + Sirohydrochlorin (R02864, EC 4.99.1.4). Catalysed by sirohydrochlorin ferrochelatase: GTNG_0384.

[Reaction sequence 7]
1. Phosphoenolpyruvate + D-Erythrose 4-phosphate <=> 2-Dehydro-3-deoxy-D-arabino-heptonate 7-phosphate. Phosphoenolpyruvate + D-Erythrose 4-phosphate + H2O <=> 2-Dehydro-3-deoxy-D-arabino-heptonate 7-phosphate + Orthophosphate (R01826, EC 2.5.1.54). Catalysed by 3-deoxy-7-phosphoheptulonate synthase / chorismate mutase: GTNG_2716.
2. 2-Dehydro-3-deoxy-D-arabino-heptonate 7-phosphate <=> 3-Dehydroquinate. 2-Dehydro-3-deoxy-D-arabino-heptonate 7-phosphate <=> 3-Dehydroquinate + Orthophosphate (R03083, EC 4.2.3.4). Catalysed by 3-dehydroquinate synthase: GTNG_2140.
3. 3-Dehydroquinate <=> 3-Dehydroshikimate. 3-Dehydroquinate <=> 3-Dehydroshikimate + H2O (R03084, EC 4.2.1.10). Catalysed by 3-dehydroquinate dehydratase I: GTNG_1941.
4. 3-Dehydroshikimate <=> Shikimate. Shikimate + NADP+ <=> 3-Dehydroshikimate + NADPH + H+ (R02413, EC 1.1.1.25). Catalysed by shikimate dehydrogenase: GTNG_2460.
5. Shikimate <=> Shikimate 3-phosphate. ATP + Shikimate <=> ADP + Shikimate 3-phosphate (R02412, EC 2.7.1.71). Catalysed by shikimate kinase: GTNG_1938.
6. Shikimate 3-phosphate <=> 5-O-(1-Carboxyvinyl)-3-phosphoshikimate. Phosphoenolpyruvate + Shikimate 3-phosphate <=> Orthophosphate + 5-O-(1-Carboxyvinyl)-3-phosphoshikimate (R03460, EC 2.5.1.19). Catalysed by 3-phosphoshikimate 1-carboxyvinyltransferase: GTNG_2130.
7. 5-O-(1-Carboxyvinyl)-3-phosphoshikimate <=> Chorismate. 5-O-(1-Carboxyvinyl)-3-phosphoshikimate <=> Chorismate + Orthophosphate (R01714, EC 4.2.3.5). Catalysed by chorismate synthase: GTNG_2141.

[Reaction sequence 8]
1. Acetyl-CoA + Oxaloacetate <=> Citrate. Citrate + CoA <=> Acetyl-CoA + H2O + Oxaloacetate (R00351, EC 2.3.3.1, 2.3.3.5). Catalysed by citrate synthase: GTNG_2660.
2. Citrate <=> cis-Aconitate. Citrate <=> cis-Aconitate + H2O (R01325, EC 4.2.1.3). Catalysed by aconitate hydratase: GTNG_1206.
3. cis-Aconitate <=> Isocitrate. Isocitrate <=> cis-Aconitate + H2O (R01900, EC 4.2.1.3). Catalysed by aconitate hydratase: GTNG_1206.
4. Isocitrate <=> Glyoxylate. Isocitrate <=> Succinate + Glyoxylate (R00479, EC 4.1.3.1). Catalysed by isocitrate/methylisocitrate lyase: GTNG_0583.
5. Acetyl-CoA + Glyoxylate <=> (S)-Malate. (S)-Malate + CoA <=> Acetyl-CoA + H2O + Glyoxylate (R00472, EC 2.3.3.9). Catalysed by malate synthase: GTNG_1384.
6. (S)-Malate <=> Oxaloacetate. (S)-Malate + NAD+ <=> Oxaloacetate + NADH + H+ (R00342, EC 1.1.1.37). Catalysed by malate dehydrogenase: GTNG_2658.

[Reaction sequence 9]
1. L-Aspartate <=> 4-Phospho-L-aspartate. Reaction R00480 (GTNG_1130, GTNG_3114), as in step 1 of reaction sequence 5.
2. 4-Phospho-L-aspartate <=> L-Aspartate 4-semialdehyde. Reaction R02291 (GTNG_1129), as in step 2 of reaction sequence 5.
3. L-Aspartate 4-semialdehyde <=> L-Homoserine. L-Homoserine + NAD+ <=> L-Aspartate 4-semialdehyde + NADH + H+ (R01773, EC 1.1.1.3). Catalysed by homoserine dehydrogenase: GTNG_2268, GTNG_2914. Alternatively: L-Homoserine + NADP+ <=> L-Aspartate 4-semialdehyde + NADPH + H+ (R01775, EC 1.1.1.3). Catalysed by homoserine dehydrogenase: GTNG_2268, GTNG_2914.
4. L-Homoserine <=> O-Phospho-L-homoserine. ATP + L-Homoserine <=> ADP + O-Phospho-L-homoserine (R01771, EC 2.7.1.39). Catalysed by homoserine kinase: GTNG_2912.
5. O-Phospho-L-homoserine <=> L-Threonine. O-Phospho-L-homoserine + H2O <=> L-Threonine + Orthophosphate (R01466, EC 4.2.3.1). Catalysed by threonine synthase: GTNG_1658, GTNG_2913.

[Reaction sequence 10]
1. L-Valine <=> 3-Methyl-2-oxobutanoic acid. Reaction R01214 (GTNG_2591), as in step 5 of reaction sequence 1.
2. 3-Methyl-2-oxobutanoic acid <=> 2-Dehydropantoate. 5,10-Methylenetetrahydrofolate + 3-Methyl-2-oxobutanoic acid + H2O <=> Tetrahydrofolate + 2-Dehydropantoate (R01226, EC 2.1.2.11). Catalysed by 3-methyl-2-oxobutanoate hydroxymethyltransferase: GTNG_2113.
3. 2-Dehydropantoate <=> (R)-Pantoate. (R)-Pantoate + NADP+ <=> 2-Dehydropantoate + NADPH + H+ (R02472, EC 1.1.1.169). Catalysed by 2-dehydropantoate 2-reductase: GTNG_0527, GTNG_0973, GTNG_2705.
4. New starting compound: L-Aspartate <=> beta-Alanine. L-Aspartate <=> beta-Alanine + CO2 (R00489, EC 4.1.1.11). Catalysed by aspartate 1-decarboxylase: GTNG_2111.
5. (R)-Pantoate + beta-Alanine <=> Pantothenate. ATP + (R)-Pantoate + beta-Alanine <=> AMP + Diphosphate + Pantothenate (R02473, EC 6.3.2.1). Catalysed by pantoate--beta-alanine ligase: GTNG_2112.

[Reaction sequence 11]
1. 3-Methyl-2-oxobutanoic acid + Acetyl-CoA <=> alpha-Isopropylmalate. alpha-Isopropylmalate + CoA <=> Acetyl-CoA + 3-Methyl-2-oxobutanoic acid + H2O (R01213, EC 2.3.3.13). Catalysed by 2-isopropylmalate synthase: GTNG_2587.
2. alpha-Isopropylmalate <=> (2R,3S)-3-Isopropylmalate. alpha-Isopropylmalate <=> 2-Isopropylmaleate + H2O (R03968, EC 4.2.1.33). Catalysed by 3-isopropylmalate/(R)-2-methylmalate dehydratase large subunit: GTNG_2585; 3-isopropylmalate/(R)-2-methylmalate dehydratase small subunit: GTNG_2584. Then: (2R,3S)-3-Isopropylmalate <=> 2-Isopropylmaleate + H2O (R04001, EC 4.2.1.33). Catalysed by 3-isopropylmalate/(R)-2-methylmalate dehydratase large subunit: GTNG_2585; 3-isopropylmalate/(R)-2-methylmalate dehydratase small subunit: GTNG_2584.
3. (2R,3S)-3-Isopropylmalate => 4-Methyl-2-oxopentanoate. (2R,3S)-3-Isopropylmalate + NAD+ <=> (2S)-2-Isopropyl-3-oxosuccinate + NADH + H+ (R04426, EC 1.1.1.85). Catalysed by 3-isopropylmalate dehydrogenase: GTNG_2586. Then: 4-Methyl-2-oxopentanoate + CO2 <=> (2S)-2-Isopropyl-3-oxosuccinate (R01652). Non-enzymatic.

[Reaction sequence 12]
1. L-Serine <=> O-Acetyl-L-serine. L-Serine + Acetyl-CoA <=> O-Acetyl-L-serine + CoA (R00586, EC 2.3.1.30). Catalysed by serine O-acetyltransferase: GTNG_0084.
2. O-Acetyl-L-serine + Hydrogen sulfide <=> L-Cysteine. O-Acetyl-L-serine + Hydrogen sulfide <=> L-Cysteine + Acetate (R00897, EC 2.5.1.47). Catalysed by cysteine synthase: GTNG_0065, GTNG_1373.

[Reaction sequence 13 (genes listed for only part of it)]
1. L-Glutamate <=> L-Glutamyl-tRNA(Glu). Reaction R05578. No gene is listed for this step.
2. L-Glutamyl-tRNA(Glu) <=> (S)-4-Amino-5-oxopentanoate. Reaction R04109 (hemA), as in step 1 of reaction sequence 6.
3. (S)-4-Amino-5-oxopentanoate <=> 5-Aminolevulinate. Reaction R02272 (GTNG_0483, hemL), as in step 2 of reaction sequence 6.
4. 5-Aminolevulinate <=> Porphobilinogen. Reaction R00036 (hemB), as in step 3 of reaction sequence 6.
5. Porphobilinogen <=> Hydroxymethylbilane. Reaction R00084 (hemC), as in step 4 of reaction sequence 6.
6. Hydroxymethylbilane <=> Uroporphyrinogen III. Reaction R03165 (GTNG_1719, hemD), as in step 5 of reaction sequence 6.
7. Uroporphyrinogen III <=> Coproporphyrinogen III. Uroporphyrinogen III <=> Coproporphyrinogen III + 4 CO2 (R03197, EC 4.1.1.37). Catalysed by uroporphyrinogen decarboxylase: GTNG_0569.
8. Coproporphyrinogen III <=> Protoporphyrinogen IX. Coproporphyrinogen III + 2 S-Adenosyl-L-methionine <=> Protoporphyrinogen IX + 2 CO2 + 2 L-Methionine + 2 5'-Deoxyadenosine (R06895, EC 1.3.98.3). Catalysed by oxygen-independent coproporphyrinogen III oxidase: GTNG_0553, GTNG_2443.
9. Protoporphyrinogen IX <=> Protoporphyrin. Protoporphyrinogen IX + 3 Oxygen <=> Protoporphyrin + 3 Hydrogen peroxide (R03222, EC 1.3.3.4). Catalysed by protoporphyrinogen/coproporphyrinogen III oxidase: GTNG_0571.
10. Protoporphyrin <=> Heme. Protoporphyrin + Fe2+ <=> Heme + 2 H+ (R00310, EC 4.98.1.1). Catalysed by protoporphyrin/coproporphyrin ferrochelatase: GTNG_0570.

[Reaction sequence 14 (genes listed for only part of it)]
1. D-Glyceraldehyde 3-phosphate + Pyruvate <=> 1-Deoxy-D-xylulose 5-phosphate. Pyruvate + D-Glyceraldehyde 3-phosphate <=> 1-Deoxy-D-xylulose 5-phosphate + CO2 (R05636, EC 2.2.1.7). Catalysed by 1-deoxy-D-xylulose-5-phosphate synthase: GTNG_2322.
2. 1-Deoxy-D-xylulose 5-phosphate <=> 2-C-Methyl-D-erythritol 4-phosphate. 2-C-Methyl-D-erythritol 4-phosphate + NADP+ <=> 1-Deoxy-D-xylulose 5-phosphate + NADPH + H+ (R05688, EC 1.1.1.267). Catalysed by 1-deoxy-D-xylulose-5-phosphate reductoisomerase: GTNG_1109.
3. 2-C-Methyl-D-erythritol 4-phosphate <=> 4-(Cytidine 5'-diphospho)-2-C-methyl-D-erythritol. 2-C-Methyl-D-erythritol 4-phosphate + CTP <=> 4-(Cytidine 5'-diphospho)-2-C-methyl-D-erythritol + Diphosphate (R05633, EC 2.7.7.60). Catalysed by 2-C-methyl-D-erythritol 4-phosphate cytidylyltransferase: GTNG_0081.
4. 4-(Cytidine 5'-diphospho)-2-C-methyl-D-erythritol <=> 2-Phospho-4-(cytidine 5'-diphospho)-2-C-methyl-D-erythritol. 4-(Cytidine 5'-diphospho)-2-C-methyl-D-erythritol + ATP <=> 2-Phospho-4-(cytidine 5'-diphospho)-2-C-methyl-D-erythritol + ADP (R05634, EC 2.7.1.148). Catalysed by 4-diphosphocytidyl-2-C-methyl-D-erythritol kinase: GTNG_0039.
5. 2-Phospho-4-(cytidine 5'-diphospho)-2-C-methyl-D-erythritol <=> 2-C-Methyl-D-erythritol 2,4-cyclodiphosphate. 2-Phospho-4-(cytidine 5'-diphospho)-2-C-methyl-D-erythritol <=> 2-C-Methyl-D-erythritol 2,4-cyclodiphosphate + CMP (R05637, EC 4.6.1.12). Catalysed by 2-C-methyl-D-erythritol 2,4-cyclodiphosphate synthase: GTNG_0082.
6. 2-C-Methyl-D-erythritol 2,4-cyclodiphosphate <=> 1-Hydroxy-2-methyl-2-butenyl 4-diphosphate. 2-C-Methyl-D-erythritol 2,4-cyclodiphosphate + 2 Reduced ferredoxin <=> 1-Hydroxy-2-methyl-2-butenyl 4-diphosphate + H2O + 2 Oxidized ferredoxin (R08689, EC 1.17.7.1). Catalysed by (E)-4-hydroxy-3-methylbut-2-enyl-diphosphate synthase: GTNG_2403. Alternatively: 1-Hydroxy-2-methyl-2-butenyl 4-diphosphate + H2O + Oxidized flavodoxin <=> 2-C-Methyl-D-erythritol 2,4-cyclodiphosphate + Reduced flavodoxin (R10859, EC 1.17.7.3). Catalysed by (E)-4-hydroxy-3-methylbut-2-enyl-diphosphate synthase: GTNG_2403.
7. 1-Hydroxy-2-methyl-2-butenyl 4-diphosphate <=> Isopentenyl diphosphate. 1-Hydroxy-2-methyl-2-butenyl 4-diphosphate + 2 Reduced ferredoxin + 2 H+ <=> Isopentenyl diphosphate + 2 Oxidized ferredoxin + H2O (R05884, EC 1.17.7.4). Catalysed by 4-hydroxy-3-methylbut-2-en-1-yl diphosphate reductase: lytB (GTNG_2414).
8. Isopentenyl diphosphate <=> Dimethylallyl diphosphate. Reaction R01123. No gene is listed for this step.

Name of this pathway: Biosynthesis of secondary metabolites - Geobacillus thermodenitrificans
KEGG pathway gtn01110
Class: Pathway map
